EMBL GEMs Halomonas xinjiangensis TRM 0175: Alanine and Aspartate Metabolism
Organism: Halomonas xinjiangensis TRM 0175
7 reactions and 9 genes.
The model file names no subsystems; reactions are grouped by the subsystem or pathway that their identifiers have in BiGG, VMH, KEGG or MetaCyc, so a group may be only a fragment of its pathway.

reaction | equation | compartment | EC | gene rule | PMID
ALAR: Alanine racemase | L-Alanine <=> D-Alanine | cytosol | 5.1.1.1 | WP_052383898.1 | -
ALATA_L: L-alanine transaminase | 2-Oxoglutarate + L-Alanine <=> L-Glutamate + Pyruvate | cytosol | 2.6.1.2 | WP_043528763.1 or WP_043530858.1 or WP_052384016.1 | -
ASPTA: Aspartate transaminase | 2-Oxoglutarate + L-Aspartate <=> L-Glutamate + Oxaloacetate | cytosol | 2.6.1.1 | WP_043528763.1 or WP_043530858.1 or WP_043532172.1 or WP_043532413.1 | -
ASADi: Aspartate semialdehyde dehydrogenase  irreversible | 4-Phospho-L-aspartate + H+ + Nicotinamide adenine dinucleotide phosphate - reduced => L-Aspartate 4-semialdehyde + Nicotinamide adenine dinucleotide phosphate + Phosphate | cytosol | 1.2.1.11 | WP_043532438.1 | -
ASNN: L-asparaginase | L-Asparagine + H2O => L-Aspartate + Ammonium | cytosol | 3.5.1.38 | WP_043526215.1 | -
ASPO1: L-aspartate oxidase | L-Aspartate + H2O + O2 => Hydrogen peroxide + Ammonium + Oxaloacetate | cytosol | 1.4.3.2 | WP_043526467.1 | -
ASNNpp: L-asparaginase | L-Asparagine + H2O => L-Aspartate + Ammonium | periplasm | 3.5.1.38 | WP_043526215.1 | -